Pinene, camphor and geraniol degradation - Bacillus mycoides ATCC 6462
KEGG pathway bmyo00907
Organism: Bacillus mycoides ATCC 6462 (Prokaryotes > Bacteria > Bacilli > Bacillus)
Genes are placed on KEGG's reference pathway by orthology. The organism may not use every step.
Class: Metabolism > Metabolism of terpenoids and polyketides

Reactions:
  3-Hydroxy-3-(4-methylpent-3-en-1-yl)glutaryl-CoA => 7-Methyl-3-oxo-6-octenoyl-CoA. 3-Hydroxy-3-(4-methylpent-3-en-1-yl)glutaryl-CoA <=> 7-Methyl-3-oxo-6-octenoyl-CoA + Acetate (R08090, EC 4.1.3.4). Catalysed by hydroxymethylglutaryl-CoA lyase: BG05_3472.
  7-Methyl-3-oxo-6-octenoyl-CoA => 5-Methylhex-4-enoyl-CoA. 7-Methyl-3-oxo-6-octenoyl-CoA + CoA <=> 5-Methylhex-4-enoyl-CoA + Acetyl-CoA (R08091, EC 2.3.1.16). Catalysed by acetyl-CoA acyltransferase: BG05_1016.
  5-Methyl-3-oxo-4-hexenoyl-CoA => 3-Methylcrotonyl-CoA. 5-Methyl-3-oxo-4-hexenoyl-CoA + CoA <=> 3-Methylcrotonyl-CoA + Acetyl-CoA (R08095, EC 2.3.1.16). Catalysed by acetyl-CoA acyltransferase: BG05_1016.
